A KEGG organism pathway
Organism: Corynebacterium sp. ATCC 6931 (Prokaryotes > Bacteria > Actinomycetota > Corynebacterium)
The steps and any description are KEGG's general ones. This genome's genes are matched to them by orthology.

Reactions
Nitrite => Nitric oxide. Nitric oxide + H2O + Ferricytochrome c <=> Nitrite + Ferrocytochrome c + H+ (R00783, EC 1.7.2.1). Catalysed by nitrite reductase (NO-forming): DR71_1140.
Nitrite => Nitric oxide. Nitric oxide + H2O + Oxidized azurin <=> Nitrite + Reduced azurin + H+ (R00785, EC 1.7.2.1). Catalysed by nitrite reductase (NO-forming): DR71_1140.
Ammonia => L-Glutamine. ATP + L-Glutamate + Ammonia <=> ADP + Orthophosphate + L-Glutamine (R00253, EC 6.3.1.2). Catalysed by glutamine synthetase: glnA (DR71_344), glnA (DR71_346), glnA (DR71_362).
L-Glutamate <=> Ammonia. L-Glutamate + NADP+ + H2O <=> 2-Oxoglutarate + Ammonia + NADPH + H+ (R00248, EC 1.4.1.13, 1.4.1.4). Catalysed by glutamate dehydrogenase (NADP+): DR71_218; glutamate synthase (NADPH) large chain: DR71_1138; glutamate synthase (NADPH) small chain: gltD (DR71_1139).
L-Glutamine => L-Glutamate. 2 L-Glutamate + NADP+ <=> L-Glutamine + 2-Oxoglutarate + NADPH + H+ (R00114, EC 1.4.1.13). Catalysed by glutamate synthase (NADPH) large chain: DR71_1138; glutamate synthase (NADPH) small chain: gltD.
CO2 => HCO3-. HCO3- + H+ <=> CO2 + H2O (R10092, EC 4.2.1.1). Catalysed by carbonic anhydrase: cynT (DR71_764).
2-Nitropropane => Nitrite. Ethylnitronate + Oxygen + Reduced FMN <=> Acetaldehyde + Nitrite + FMN + H2O (R00025, EC 1.13.12.16). Catalysed by nitronate monooxygenase: DR71_948.

This pathway is Nitrogen metabolism - Corynebacterium sp. ATCC 6931.
KEGG pathway coa00910
Class: Metabolism > Energy metabolism
